KBase model GCF_002073715.2: Glutathione metabolism
Organism: Neisseria mucosa
3 reactions and 6 genes.
The model file names no subsystems; reactions are grouped by the subsystem or pathway that their identifiers have in BiGG, VMH, KEGG or MetaCyc, so a group may be only a fragment of its pathway.

1. gamma-L-Glutamyl-L-cysteine:glycine ligase (ADP-forming), EC 6.3.2.3
   ATP + Glycine + gamma-Glutamylcysteine => ADP + Phosphate + GSH + H+  (cytosol)
   Genes: A6J88_RS21270 and A6J88_RS18580

2. glutathione gamma-glutamylaminopeptidase, EC 2.3.2.2, 3.4.19.13
   H2O + GSH <=> L-Glutamate + Cys-Gly  (cytosol)
   Genes: A6J88_RS17235

3. L-cysteinylglycine dipeptidase, EC 3.4.11.1, 3.4.11.2, 3.4.11.23
   H2O + Cys-Gly <=> Glycine + L-Cysteine  (cytosol)
   Genes: A6J88_RS16565 or A6J88_RS22225 or A6J88_RS20565